Path2Models BMID000000141351: Sulfur metabolism
Organism: Aspergillus niger (strain CBS 513.88 / FGSC A1513)
11 reactions and 9 genes.
The model assigns no subsystems; reactions are grouped by the KEGG pathway of their KEGG reaction, so a group may be only a fragment of its pathway. Arrows are two-way because the pipeline did not curate directions.

1. O3-acetyl-L-serine:hydrogen-sulfide 2-amino-2-carboxyethyltransferase, EC 2.5.1.47, 2.5.1.49, 2.5.1.65, 4.2.99.8
   acetate + L-cysteine zwitterion <-> O-acetyl-L-serine zwitterion + hydrogen sulfide  (intracellular)
   Genes: ANI_1_1506024 or ANI_1_1964144
   KEGG R00897

2. O4-succinyl-L-homoserine:hydrogen sulfide S-(3-amino-3-carboxypropyl)transferase, EC 2.5.1.-, 2.5.1.48, 4.2.99.9
   O-succinyl-L-homoserinate(1-) + hydrogen sulfide <-> homocysteine zwitterion + succinate(2-)  (intracellular)
   Genes: ANI_1_2602094 or ANI_1_2958014
   KEGG R01288

3. hydrogen-sulfide:NADP+ oxidoreductase, EC 1.8.1.2, 1.8.2.2
   3 H2O + 3 NADP(+) + hydrogen sulfide <-> 3 H(+) + 3 NADPH + HSO(3)(-)  (intracellular)
   Genes: ANI_1_880094
   KEGG R00858

4. adenosine 3',5'-bisphosphate,sulfite:oxidized-thioredoxin oxidoreductase (3'-phosphoadenosine-5'-phosphosulfate -forming), EC 1.8.4.8
   H(+) + thioredoxin disulfide + adenosine 3',5'-bisphosphate + HSO(3)(-) <-> thioredoxin + 3'-phosphoadenosine-5'-phosphosulfate  (intracellular)
   Genes: ANI_1_1258094
   KEGG R02021

5. ATP:adenylylsulfate 3'-phosphotransferase, EC 2.7.1.25
   H(+) + 3'-phosphoadenosine-5'-phosphosulfate + ADP <-> adenosine 5'-phosphosulfate + ATP  (intracellular)
   Genes: ANI_1_422074 or ANI_1_908094
   KEGG R00509

6. ATP:sulfate adenylyltransferase, EC 2.7.7.4
   H(+) + ATP + sulfate <-> diphosphate(3-) + adenosine 5'-phosphosulfate  (intracellular)
   Genes: ANI_1_1260094
   KEGG R00529

7. 3'-Phospho-5'-adenylyl sulfate 3'-phosphohydrolase, EC 3.1.3.7
   H2O + 3'-phosphoadenosine-5'-phosphosulfate <-> adenosine 5'-phosphosulfate + phosphate  (intracellular)
   Genes: ANI_1_908094 or ANI_1_422074
   KEGG R00508

8. ADP:sulfate adenylyltransferase, EC 2.7.7.5
   H(+) + sulfate + ADP <-> adenosine 5'-phosphosulfate + phosphate  (intracellular)
   Genes: ANI_1_1260094
   KEGG R00530

9. Adenylylsulfate sulfohydrolase, EC 3.6.2.1
   H2O + adenosine 5'-phosphosulfate <-> 2 H(+) + AMP + sulfate  (intracellular)
   Genes: ANI_1_1260094
   KEGG R00531

10. Hydrogen-sulfide:ferredoxin oxidoreductase, EC 1.8.7.1
   8 H(+) + 3 reduced ferredoxin + HSO(3)(-) <-> 3 oxidized ferredoxin + 3 H2O + hydrogen sulfide  (intracellular)
   Genes: ANI_1_880094
   KEGG R00859

11. hydrogen-sulfide:acceptor oxidoreductase, EC 1.8.99.1
   3 H2O + hydrogen sulfide + an oxidized electron acceptor <-> 6 H(+) + AH2 + HSO(3)(-)  (intracellular)
   Genes: ANI_1_880094
   KEGG R00861